Phosphatidylcholine Biosynthesis PC(20:0/24:0) (SMP0070279, PW071295)

Organism: Mus musculus
Category: Metabolic
Propagated by homology from PW015461

Summary
Phosphatidylcholines (PC) are a class of phospholipids that incorporate a phosphocholine headgroup into a diacylglycerol backbone. They are the most abundant phospholipid in eukaryotic cell membranes and has both structural and signalling roles. In eukaryotes, there exist two phosphatidylcholine biosynthesis pathways: the Kennedy pathway and the methylation pathway. The Kennedy pathway begins with the direct phosphorylation of free choline into phosphocholine followed by conversion into CDP-choline and subsequently phosphatidylcholine. It is the major synthesis route in animals. The methylation pathway involves the 3 successive methylations of phosphatidylethanolamine to form phosphatidylcholine. The first reaction of the Kennedy pathway involves the cytosol-localized enzyme choline/ethanolamine kinase catalyzing the conversion of choline into phosphocholine. Second, choline-phosphate cytidylyltransferase, localized to the endoplasmic reticulum membrane, catalyzes the conversion of phosphocholine to CDP-choline. Last, choline/ethanolaminephosphotransferase catalyzes phosphatidylcholine biosynthesis from CDP-choline. It requires either magnesium or manganese ions as cofactors. A parallel Kennedy pathway forms phosphatidylethanolamine from ethanolamine - the only difference being a different enzyme, ethanolamine-phosphate cytidylyltransferase, catalyzing the second step. Phosphatidylethanolamine is also synthesized from phosphatidylserine in the mitochondrial membrane by phosphatidylserine decarboxylase. Phosphatidylethanolamine funnels into the methylation pathway in which phosphatidylethanolamine N-methyltransferase (PEMT) then catalyzes three sequential N-methylation steps to convert phosphatidylethanolamine to phosphatidylcholine. PEMT uses S-adenosyl-L-methionine as a methyl donor.

Reactions
1. PS(20:0/24:0) => Carbon dioxide + PE(20:0/24:0); enzyme: Phosphatidylserine decarboxylase proenzyme, mitochondrial (Pisd)
2. Transport: PE(20:0/24:0) [Endoplasmic Reticulum Membrane] => PE(20:0/24:0) [Mitochondrial membrane]
3. Transport: PE(20:0/24:0) [Mitochondrial Inner Membrane] => PE(20:0/24:0) [Mitochondrial membrane]
4. S-Adenosylmethionine + PE(20:0/24:0) => S-Adenosylhomocysteine + PE-NMe(20:0/24:0); enzyme: Phosphatidylethanolamine N-methyltransferase (Pemt)
5. PE-NMe(20:0/24:0) + S-Adenosylmethionine => S-Adenosylhomocysteine + PE-NMe2(20:0/24:0); enzyme: Phosphatidylethanolamine N-methyltransferase (Pemt); EC 2.1.1.71
6. PE-NMe2(20:0/24:0) + S-Adenosylmethionine => S-Adenosylhomocysteine + PC(20:0/24:0); enzyme: Phosphatidylethanolamine N-methyltransferase (Pemt); EC 2.1.1.71
7. Transport: PC(20:0/24:0) [Endoplasmic Reticulum Membrane] => PC(20:0/24:0) [Mitochondrial membrane]
8. Ethanolamine + Adenosine triphosphate => Adenosine diphosphate + Hydrogen Ion + O-Phosphoethanolamine; enzyme: Choline kinase alpha (Chka); EC 2.7.1.82
9. Cytidine triphosphate + O-Phosphoethanolamine => CDP-Ethanolamine + Pyrophosphate; enzyme: Ethanolamine-phosphate cytidylyltransferase (Pcyt2); EC 2.7.7.14
10. DG(20:0/24:0/0:0) + CDP-Ethanolamine => Cytidine monophosphate + PE(20:0/24:0); enzyme: Choline/ethanolaminephosphotransferase 1 (Cept1)
11. Choline + Adenosine triphosphate => Adenosine diphosphate + Phosphorylcholine; enzyme: Choline kinase alpha (Chka)
12. Cytidine triphosphate + Phosphorylcholine => CDP-Choline + Pyrophosphate; enzyme: Choline-phosphate cytidylyltransferase A (Pcyt1a); EC 2.7.7.15
13. DG(20:0/24:0/0:0) + CDP-Choline => Cytidine monophosphate + Hydrogen Ion + PC(20:0/24:0); enzyme: Choline/ethanolaminephosphotransferase 1 (Cept1)

Proteins
Choline-phosphate cytidylyltransferase A (Pcyt1a, P49586); Ethanolamine-phosphate cytidylyltransferase (Pcyt2, Q922E4); Choline kinase alpha (Chka, O54804); Choline/ethanolaminephosphotransferase 1 (Cept1, Q8BGS7); Phosphatidylethanolamine N-methyltransferase (Pemt, Q61907); Phosphatidylserine decarboxylase proenzyme, mitochondrial (Pisd, Q8BSF4)

Metabolites
Adenosine diphosphate; Adenosine triphosphate; CDP-Choline; CDP-Ethanolamine; Carbon dioxide; Choline; Cytidine monophosphate; Cytidine triphosphate; DG(20:0/24:0/0:0); Ethanolamine; Hydrogen Ion; O-Phosphoethanolamine; PC(20:0/24:0); PE(20:0/24:0); PE-NMe(20:0/24:0); PE-NMe2(20:0/24:0); PS(20:0/24:0); Phosphorylcholine; Pyrophosphate; S-Adenosylhomocysteine; S-Adenosylmethionine